Exchange and demand reactions in Pantoea dispersa
Subsystem of Pantoea.dispersa_17_model (LanCong07/maize), a genome-scale metabolic model of Pantoea dispersa. It holds 5 reactions.

Boundary reactions, extracellular space, both ways: 2-Oxobutanoate; Cellobiose; Propanoyl phosphate; Salicylate.
Boundary reactions, cytosol, leaves the system: 4-Hydroxy-benzyl alcohol.